# Biosynthesis of secondary metabolites - Exiguobacterium acetylicum (part 2 of 2)
KEGG pathway eace01110
Organism: Exiguobacterium acetylicum (Prokaryotes > Bacteria > Bacilli > Exiguobacterium)
Derived from the reference map by orthology, which does not show that the pathway is active here.

Further reactions
* cis-beta-D-Glucosyl-2-hydroxycinnamate <=> cis-2-Hydroxycinnamate. cis-beta-D-Glucosyl-2-hydroxycinnamate + H2O <=> cis-2-Hydroxycinnamate + D-Glucose (R04998, EC 3.2.1.21). Catalysed by beta-glucosidase: KKI46_16250; beta-glucosidase: KKI46_01930.
* Acetaldehyde <=> Acetate. Acetaldehyde + NADP+ + H2O <=> Acetate + NADPH + H+ (R00711, EC 1.2.1.-). Catalysed by aldehyde dehydrogenase: KKI46_09700.
* Malonyl-CoA <=> Dodecanoyl-[acyl-carrier protein]. Malonyl-CoA + Acetyl-CoA <=> Dodecanoyl-[acyl-carrier protein] (R11671). Catalysed by 3-oxoacyl-[acyl-carrier protein] reductase: KKI46_05515, KKI46_09425, fabG (KKI46_10700), KKI46_12255, KKI46_16840; enoyl-[acyl-carrier protein] reductase I: fabI (KKI46_11355); [acyl-carrier-protein] S-malonyltransferase: fabD.
* L-Phenylalanine <=> Phenylpyruvate. L-Phenylalanine + H2O + NAD+ <=> Phenylpyruvate + Ammonia + NADH + H+ (R00688, EC 1.4.1.20). Catalysed by phenylalanine dehydrogenase: KKI46_02245.
* L-Aspartate <=> Oxaloacetate. L-Aspartate + 2-Oxoglutarate <=> Oxaloacetate + L-Glutamate (R00355, EC 2.6.1.1). Catalysed by aspartate aminotransferase: KKI46_10025.
* Oxaloacetate <=> Phosphoenolpyruvate. ATP + Oxaloacetate <=> ADP + Phosphoenolpyruvate + CO2 (R00341, EC 4.1.1.49). Catalysed by phosphoenolpyruvate carboxykinase (ATP): pckA (KKI46_12560).
* Phosphoenolpyruvate + Glycerone <=> Pyruvate + Glycerone phosphate (R01012, EC 2.7.1.121). Catalysed by phosphoenolpyruvate---glycerone phosphotransferase subunit DhaK: dhaK (KKI46_05855).
* sn-Glycerol 1-phosphate <=> Heptaprenylglyceryl phosphate. sn-Glycerol 1-phosphate + all-trans-Heptaprenyl diphosphate <=> Heptaprenylglyceryl phosphate + Diphosphate (R12699, EC 2.5.1.-). Catalysed by heptaprenylglyceryl phosphate synthase: KKI46_02645.
* Heptaprenylglycerol <=> Diacetylheptaprenylglycerol. Heptaprenylglycerol + 2 Acetyl-CoA <=> Diacetylheptaprenylglycerol + 2 CoA (R12701, EC 2.3.1.-). Catalysed by heptaprenylglycerol acetyltransferase: KKI46_13180.
* Pyruvate <=> Phosphoenolpyruvate. ATP + Pyruvate <=> ADP + Phosphoenolpyruvate (R00200, EC 2.7.1.40). Catalysed by pyruvate kinase: pyk (KKI46_12200).
* Pyruvate <=> Acetyl-CoA. Pyruvate + CoA + NAD+ <=> Acetyl-CoA + CO2 + NADH + H+ (R00209, EC 1.2.1.104). Catalysed by pyruvate dehydrogenase E1 component subunit alpha: pdhA (KKI46_11215); pyruvate dehydrogenase E1 component subunit beta: KKI46_11210; dihydrolipoyl dehydrogenase: KKI46_02225, lpdA; pyruvate dehydrogenase E2 component (dihydrolipoyllysine-residue acetyltransferase): KKI46_11205.
* Pyruvate <=> Acetyl-CoA. 2 Reduced ferredoxin + Acetyl-CoA + CO2 + 2 H+ <=> 2 Oxidized ferredoxin + Pyruvate + CoA (R01196, EC 1.2.7.11). Catalysed by 2-oxoglutarate/2-oxoacid ferredoxin oxidoreductase subunit alpha: KKI46_05560; 2-oxoglutarate/2-oxoacid ferredoxin oxidoreductase subunit beta: KKI46_05565.
* Dopamine <=> 3,4-Dihydroxyphenylacetaldehyde. Dopamine + H2O + Oxygen <=> 3,4-Dihydroxyphenylacetaldehyde + Ammonia + Hydrogen peroxide (R04300, EC 1.4.3.4). Catalysed by monoamine oxidase: KKI46_08195.
* L-Tyrosine <=> 3-(4-Hydroxyphenyl)pyruvate. L-Tyrosine + 2-Oxoglutarate <=> 3-(4-Hydroxyphenyl)pyruvate + L-Glutamate (R00734, EC 2.6.1.1, 2.6.1.9). Catalysed by aspartate aminotransferase: KKI46_10025; histidinol-phosphate aminotransferase: KKI46_12960.
* L-Tyrosine <=> 3-(4-Hydroxyphenyl)pyruvate. L-Tyrosine + H2O + NAD+ <=> 3-(4-Hydroxyphenyl)pyruvate + Ammonia + NADH + H+ (R09830, EC 1.4.1.20). Catalysed by phenylalanine dehydrogenase: KKI46_02245.
* Dimethylallyl diphosphate <=> tRNA containing 6-isopentenyladenosine. Dimethylallyl diphosphate + tRNA adenine <=> Diphosphate + tRNA containing 6-isopentenyladenosine (R01122, EC 2.5.1.75). Catalysed by tRNA dimethylallyltransferase: miaA (KKI46_05790).
* Dimethylallyl diphosphate <=> 1-Hydroxy-2-methyl-2-butenyl 4-diphosphate. Dimethylallyl diphosphate + 2 Oxidized ferredoxin + H2O <=> 1-Hydroxy-2-methyl-2-butenyl 4-diphosphate + 2 Reduced ferredoxin + 2 H+ (R08210, EC 1.17.7.4). Catalysed by 4-hydroxy-3-methylbut-2-en-1-yl diphosphate reductase: KKI46_04580.
* Menaquinone <=> Menaquinol. Menaquinone + H+ + NADH <=> Menaquinol + NAD+ (R02964, EC 1.6.5.2). Catalysed by NAD(P)H dehydrogenase (quinone): wrbA (KKI46_14930); NAD(P)H dehydrogenase (quinone): KKI46_01010.
* Phylloquinol <=> Phylloquinone. Phylloquinone + NADH + H+ <=> Phylloquinol + NAD+ (R03816, EC 1.6.5.2). Catalysed by NAD(P)H dehydrogenase (quinone): wrbA; NAD(P)H dehydrogenase (quinone): KKI46_01010.
* (S)-2-Acetolactate <=> (R)-Acetoin. (S)-2-Acetolactate <=> (R)-Acetoin + CO2 (R02948, EC 4.1.1.5). Catalysed by acetolactate decarboxylase: budA (KKI46_12455).
* L-Valine <=> 3-Methyl-2-oxobutanoic acid. L-Valine + H2O + NAD+ <=> 3-Methyl-2-oxobutanoic acid + Ammonia + NADH + H+ (R01434, EC 1.4.1.9). Catalysed by leucine dehydrogenase: KKI46_04990.
* L-Isoleucine <=> (S)-3-Methyl-2-oxopentanoic acid. L-Isoleucine + NAD+ + H2O <=> (S)-3-Methyl-2-oxopentanoic acid + Ammonia + NADH + H+ (R02196, EC 1.4.1.9). Catalysed by leucine dehydrogenase: KKI46_04990.
* 2-Oxoglutarate <=> Succinyl-CoA. 2 Reduced ferredoxin + Succinyl-CoA + CO2 + 2 H+ <=> 2 Oxidized ferredoxin + 2-Oxoglutarate + CoA (R01197, EC 1.2.7.11, 1.2.7.3). Catalysed by 2-oxoglutarate/2-oxoacid ferredoxin oxidoreductase subunit alpha: KKI46_05560; 2-oxoglutarate/2-oxoacid ferredoxin oxidoreductase subunit beta: KKI46_05565.
* 2-Oxoglutarate <=> Succinyl-CoA. 2-Oxoglutarate + CoA + NAD+ <=> Succinyl-CoA + CO2 + NADH + H+ (R08549, EC 1.2.1.105). Catalysed by 2-oxoglutarate dehydrogenase E1 component: KKI46_09655; dihydrolipoyl dehydrogenase: KKI46_02225, lpdA; 2-oxoglutarate dehydrogenase E2 component (dihydrolipoamide succinyltransferase): odhB (KKI46_09650).
* L-Glutamate <=> 2-Oxoglutarate. 2 L-Glutamate + NADP+ <=> L-Glutamine + 2-Oxoglutarate + NADPH + H+ (R00114, EC 1.4.1.13). Catalysed by glutamate synthase (NADPH) large chain: gltB (KKI46_09745); glutamate synthase (NADPH) small chain: KKI46_09740.
* L-Glutamate <=> N-Acetyl-L-glutamate. Acetyl-CoA + L-Glutamate <=> CoA + N-Acetyl-L-glutamate (R00259, EC 2.3.1.1). Catalysed by glutamate N-acetyltransferase / amino-acid N-acetyltransferase: argJ (KKI46_03175).
* N-Acetyl-L-glutamate <=> N-Acetyl-L-glutamate 5-phosphate. ATP + N-Acetyl-L-glutamate <=> ADP + N-Acetyl-L-glutamate 5-phosphate (R02649, EC 2.7.2.8). Catalysed by acetylglutamate kinase: argB (KKI46_03180).
* Uroporphyrinogen I <=> Coproporphyrinogen I. Uroporphyrinogen I <=> Coproporphyrinogen I + 4 CO2 (R04972, EC 4.1.1.37). Catalysed by uroporphyrinogen decarboxylase: hemE.
* Coproporphyrinogen III <=> Coproporphyrin III. Coproporphyrinogen III + 3 Oxygen <=> Coproporphyrin III + 3 Hydrogen peroxide (R04178, EC 1.3.3.15). Catalysed by protoporphyrinogen/coproporphyrinogen III oxidase: hemG.
* Heme <=> Heme O. Heme + H2O + trans,trans-Farnesyl diphosphate <=> Heme O + Diphosphate (R07411, EC 2.5.1.141). Catalysed by heme o synthase: KKI46_11105.
* Heme O <=> Heme A. Heme O + H2O + 2 Acceptor <=> Heme A + 2 Reduced acceptor (R07412, EC 1.17.99.9). Catalysed by heme a synthase: KKI46_11110.
* Heme <=> 5-Oxo-delta-bilirubin. Heme + 5 Reduced acceptor + 4 Oxygen <=> 5-Oxo-delta-bilirubin + Fe2+ + Formaldehyde + 5 Acceptor + 4 H2O (R10468, EC 1.14.99.48). Catalysed by heme oxygenase (staphylobilin-producing): KKI46_08595, KKI46_16075.
* 3-Phospho-D-glycerate <=> 3-Phospho-D-glyceroyl phosphate. ATP + 3-Phospho-D-glycerate <=> ADP + 3-Phospho-D-glyceroyl phosphate (R01512, EC 2.7.2.3). Catalysed by phosphoglycerate kinase: KKI46_13110.
* 3-Phospho-D-glycerate <=> 3-Phosphonooxypyruvate. 3-Phospho-D-glycerate + NAD+ <=> 3-Phosphonooxypyruvate + NADH + H+ (R01513, EC 1.1.1.95). Catalysed by D-3-phosphoglycerate dehydrogenase / 2-oxoglutarate reductase: KKI46_09575.
* L-Serine <=> Pyruvate. L-Serine <=> Pyruvate + Ammonia (R00220, EC 4.3.1.17). Catalysed by L-serine dehydratase: sdaAA (KKI46_10725), sdaAB (KKI46_10730).
* O-Phospho-L-serine <=> 3-Phosphonooxypyruvate. O-Phospho-L-serine + 2-Oxoglutarate <=> 3-Phosphonooxypyruvate + L-Glutamate (R04173, EC 2.6.1.52). Catalysed by phosphoserine aminotransferase: serC (KKI46_09570).
* L-Cystathionine <=> L-Cysteine. L-Cystathionine + H2O <=> L-Cysteine + Ammonia + 2-Oxobutanoate (R01001, EC 4.4.1.1). Catalysed by cystathionine gamma-lyase / homocysteine desulfhydrase: KKI46_12845.
* L-Cystathionine <=> L-Homocysteine. L-Cystathionine + H2O <=> L-Homocysteine + Ammonia + Pyruvate (R01286, EC 4.4.1.13). Catalysed by cysteine-S-conjugate beta-lyase: KKI46_09805.
* 2-Oxo-5-methylthiopentanoic acid <=> Homomethionine. 2-Oxo-5-methylthiopentanoic acid + L-Amino acid <=> Homomethionine + 2-Oxo acid (R08622, EC 2.6.1.-). Catalysed by branched-chain amino acid aminotransferase: KKI46_02780.
* L-Homocysteine <=> L-Methionine. S-Methyl-L-methionine + L-Homocysteine <=> 2 L-Methionine (R11063, EC 2.1.1.10). Catalysed by homocysteine S-methyltransferase: mmuM (KKI46_16135).
* D-Glycerate <=> 2-Phospho-D-glycerate. D-Glycerate + ATP <=> 2-Phospho-D-glycerate + ADP (R08572, EC 2.7.1.165). Catalysed by glycerate 2-kinase: KKI46_13915.
* 2-Phospho-D-glycerate <=> Phosphoenolpyruvate. 2-Phospho-D-glycerate <=> Phosphoenolpyruvate + H2O (R00658, EC 4.2.1.11). Catalysed by enolase 1/2/3: eno (KKI46_13095).
* 2-Phospho-D-glycerate <=> 3-Phospho-D-glycerate (R01518, EC 5.4.2.11, 5.4.2.12). Catalysed by 2,3-bisphosphoglycerate-dependent phosphoglycerate mutase: KKI46_02910, KKI46_09000, KKI46_16210; 2,3-bisphosphoglycerate-independent phosphoglycerate mutase: gpmI (KKI46_13100).
* Ammonia <=> L-Glutamine. L-Glutamine + H2O <=> L-Glutamate + Ammonia (R00256, EC 3.5.1.2, 6.3.5.5). Catalysed by glutaminase: glsA (KKI46_02695); carbamoyl-phosphate synthase large subunit: carB, KKI46_07995, KKI46_14020; carbamoyl-phosphate synthase small subunit: KKI46_03190, KKI46_10880; phosphoribosylformylglycinamidine synthase subunit PurQ / glutaminase: purQ (KKI46_02590).
* L-Proline <=> (S)-1-Pyrroline-5-carboxylate. L-Proline + NAD+ <=> (S)-1-Pyrroline-5-carboxylate + NADH + H+ (R01248, EC 1.5.1.2). Catalysed by pyrroline-5-carboxylate reductase: KKI46_15685.
* L-Proline <=> (S)-1-Pyrroline-5-carboxylate. L-Proline + NADP+ <=> (S)-1-Pyrroline-5-carboxylate + NADPH + H+ (R01251, EC 1.5.1.2). Catalysed by pyrroline-5-carboxylate reductase: KKI46_15685.
* L-Proline <=> (S)-1-Pyrroline-5-carboxylate. L-Proline + Quinone <=> (S)-1-Pyrroline-5-carboxylate + Hydroquinone (R01253, EC 1.5.5.2). Catalysed by proline dehydrogenase: KKI46_02540, KKI46_12915.
* ATP + Glycerol <=> ADP + sn-Glycerol 3-phosphate (R00847, EC 2.7.1.30). Catalysed by glycerol kinase: glpK (KKI46_03990), glpK (KKI46_05875).
* Links Glycerol and Glycerone. Glycerol + NAD+ <=> Glycerone + NADH + H+ (R01034, EC 1.1.1.6). Catalysed by glycerol dehydrogenase: KKI46_06255.
* Links D-Glyceraldehyde and D-Glycerate. D-Glyceraldehyde + NAD+ + H2O <=> D-Glycerate + NADH + H+ (R01752, EC 1.2.1.3). Catalysed by aldehyde dehydrogenase (NAD+): KKI46_02290, KKI46_03290.
* CDP-diacylglycerol <=> Phosphatidylserine. CDP-diacylglycerol + L-Serine <=> CMP + Phosphatidylserine (R01800, EC 2.7.8.8). Catalysed by CDP-diacylglycerol---serine O-phosphatidyltransferase: pssA (KKI46_04125), pssA (KKI46_06405).
* Phosphatidylserine <=> Phosphatidylethanolamine. Phosphatidylserine <=> Phosphatidylethanolamine + CO2 (R02055, EC 4.1.1.65). Catalysed by phosphatidylserine decarboxylase: KKI46_04210, KKI46_07330.
* Phosphatidate <=> CDP-diacylglycerol. CTP + Phosphatidate <=> Diphosphate + CDP-diacylglycerol (R01799, EC 2.7.7.41). Catalysed by phosphatidate cytidylyltransferase: KKI46_10390.
* Phosphatidate <=> 1-Acyl-sn-glycerol 3-phosphate. Phosphatidate + CoA <=> 1-Acyl-sn-glycerol 3-phosphate + Acyl-CoA (R02241, EC 2.3.1.51). Catalysed by 1-acyl-sn-glycerol-3-phosphate acyltransferase: KKI46_03405, KKI46_10190.
* 1,2-Diacyl-sn-glycerol <=> Phosphatidate. ATP + 1,2-Diacyl-sn-glycerol <=> ADP + Phosphatidate (R02240, EC 2.7.1.107). Catalysed by diacylglycerol kinase (ATP): KKI46_13670.
* ADP <=> ATP. ATP + NDP <=> ADP + Nucleoside triphosphate (R00331, EC 2.7.4.6). Catalysed by nucleoside-diphosphate kinase: ndk (KKI46_10140).
* L-Ornithine <=> L-Glutamate 5-semialdehyde. L-Ornithine + 2-Oxoglutarate <=> L-Glutamate 5-semialdehyde + L-Glutamate (R00667, EC 2.6.1.13). Catalysed by ornithine--oxo-acid transaminase: KKI46_02850.
* N-Acetyl-L-glutamate 5-semialdehyde <=> N-Acetyl-L-glutamate 5-phosphate. N-Acetyl-L-glutamate 5-semialdehyde + Orthophosphate + NADP+ <=> N-Acetyl-L-glutamate 5-phosphate + NADPH + H+ (R03443, EC 1.2.1.38). Catalysed by N-acetyl-gamma-glutamyl-phosphate reductase: argC (KKI46_03170).
* S-Adenosylmethioninamine + Putrescine <=> Spermidine. S-Adenosylmethioninamine + Putrescine <=> 5'-Methylthioadenosine + Spermidine (R01920, EC 2.5.1.16). Catalysed by spermidine synthase: speE (KKI46_01545).
* sn-Glycerol 3-phosphate <=> Glycerone phosphate. sn-Glycerol 3-phosphate + NAD+ <=> Glycerone phosphate + NADH + H+ (R00842, EC 1.1.1.94). Catalysed by glycerol-3-phosphate dehydrogenase (NAD(P)+): KKI46_10175.
* sn-Glycerol 3-phosphate <=> Glycerone phosphate. sn-Glycerol 3-phosphate + NADP+ <=> Glycerone phosphate + NADPH + H+ (R00844, EC 1.1.1.94). Catalysed by glycerol-3-phosphate dehydrogenase (NAD(P)+): KKI46_10175.
* sn-Glycerol 3-phosphate <=> Glycerone phosphate. sn-Glycerol 3-phosphate + FAD <=> Glycerone phosphate + FADH2 (R00848, EC 1.1.5.3). Catalysed by glycerol-3-phosphate dehydrogenase: KKI46_01295, KKI46_03995.
* sn-Glycerol 3-phosphate <=> 1-Acyl-sn-glycerol 3-phosphate. Acyl phosphate + sn-Glycerol 3-phosphate <=> 1-Acyl-sn-glycerol 3-phosphate + Orthophosphate (R12241, EC 2.3.1.275). Catalysed by acyl phosphate:glycerol-3-phosphate acyltransferase: plsY (KKI46_06060), KKI46_08540.
* D-Ribulose 5-phosphate <=> D-Xylulose 5-phosphate (R01529, EC 5.1.3.1). Catalysed by ribulose-phosphate 3-epimerase: KKI46_10765.
* 2-Polyprenyl-6-methoxy-1,4-benzoquinone <=> 2-Polyprenyl-3-methyl-6-methoxy-1,4-benzoquinone. 2-Polyprenyl-6-methoxy-1,4-benzoquinone + S-Adenosyl-L-methionine <=> 2-Polyprenyl-3-methyl-6-methoxy-1,4-benzoquinone + S-Adenosyl-L-homocysteine (R08774). Catalysed by demethylmenaquinone methyltransferase / 2-methoxy-6-polyprenyl-1,4-benzoquinol methylase: KKI46_10150.
* D-Fructose 6-phosphate <=> D-Fructose 1,6-bisphosphate. ATP + D-Fructose 6-phosphate <=> ADP + D-Fructose 1,6-bisphosphate (R00756, EC 2.7.1.11). Catalysed by 6-phosphofructokinase 1: pfkA (KKI46_12205).
* D-Fructose 1,6-bisphosphate <=> Glycerone phosphate + D-Glyceraldehyde 3-phosphate (R01068, EC 4.1.2.13). Catalysed by fructose-bisphosphate aldolase, class II: fba (KKI46_14780).
* D-Glyceraldehyde 3-phosphate <=> Glycerone phosphate (R01015, EC 5.3.1.1). Catalysed by triosephosphate isomerase (TIM): tpiA (KKI46_13105).
* D-Glyceraldehyde 3-phosphate <=> 3-Phospho-D-glyceroyl phosphate. D-Glyceraldehyde 3-phosphate + Orthophosphate + NAD+ <=> 3-Phospho-D-glyceroyl phosphate + NADH + H+ (R01061, EC 1.2.1.12, 1.2.1.59). Catalysed by glyceraldehyde 3-phosphate dehydrogenase (phosphorylating): gap (KKI46_13115); glyceraldehyde-3-phosphate dehydrogenase (NAD(P)+) (phosphorylating): KKI46_12140.
* D-Glyceraldehyde 3-phosphate <=> 3-Phospho-D-glyceroyl phosphate. D-Glyceraldehyde 3-phosphate + Orthophosphate + NADP+ <=> 3-Phospho-D-glyceroyl phosphate + NADPH + H+ (R01063, EC 1.2.1.59). Catalysed by glyceraldehyde-3-phosphate dehydrogenase (NAD(P)+) (phosphorylating): KKI46_12140.
* D-Glyceraldehyde 3-phosphate + D-Fructose 6-phosphate <=> D-Erythrose 4-phosphate + D-Xylulose 5-phosphate. D-Fructose 6-phosphate + D-Glyceraldehyde 3-phosphate <=> D-Erythrose 4-phosphate + D-Xylulose 5-phosphate (R01067, EC 2.2.1.1). Catalysed by transketolase: tkt (KKI46_05910).
* D-Glyceraldehyde 3-phosphate + Sedoheptulose 7-phosphate <=> D-Xylulose 5-phosphate + D-Ribose 5-phosphate. Sedoheptulose 7-phosphate + D-Glyceraldehyde 3-phosphate <=> D-Ribose 5-phosphate + D-Xylulose 5-phosphate (R01641, EC 2.2.1.1). Catalysed by transketolase: tkt.
* D-Ribose 5-phosphate <=> 5-Phospho-alpha-D-ribose 1-diphosphate. ATP + D-Ribose 5-phosphate <=> AMP + 5-Phospho-alpha-D-ribose 1-diphosphate (R01049, EC 2.7.6.1). Catalysed by ribose-phosphate pyrophosphokinase: KKI46_00335.
* D-Ribose 5-phosphate <=> D-Ribulose 5-phosphate (R01056, EC 5.3.1.6). Catalysed by ribose 5-phosphate isomerase A: rpiA (KKI46_06135); ribose 5-phosphate isomerase B: rpiB (KKI46_14610).
* D-Glyceraldehyde 3-phosphate + Sedoheptulose 7-phosphate <=> D-Erythrose 4-phosphate + D-Fructose 6-phosphate. Sedoheptulose 7-phosphate + D-Glyceraldehyde 3-phosphate <=> D-Erythrose 4-phosphate + D-Fructose 6-phosphate (R08575, EC 2.2.1.2). Catalysed by transaldolase: fsa (KKI46_14775).
* D-Fructose 6-phosphate <=> D-Fructose 1,6-bisphosphate. D-Fructose 1,6-bisphosphate + H2O <=> D-Fructose 6-phosphate + Orthophosphate (R00762, EC 3.1.3.11). Catalysed by fructose-1,6-bisphosphatase II: glpX (KKI46_12755), glpX (KKI46_14765).
* 2-Oxoadipate <=> Glutaryl-CoA. 2-Oxoadipate + CoA + NAD+ <=> Glutaryl-CoA + CO2 + NADH + H+ (R01933, EC 1.2.1.-). Catalysed by dihydrolipoyl dehydrogenase: KKI46_02225, lpdA; 2-oxoglutarate dehydrogenase E2 component (dihydrolipoamide succinyltransferase): odhB.
* Indole <=> L-Tryptophan. L-Serine + Indole <=> L-Tryptophan + H2O (R00674, EC 4.2.1.20). Catalysed by tryptophan synthase alpha chain: trpA; tryptophan synthase beta chain: trpB.
* S-Adenosyl-L-methionine <=> S-Adenosylmethioninamine. S-Adenosyl-L-methionine + H+ <=> S-Adenosylmethioninamine + CO2 (R00178, EC 4.1.1.50). Catalysed by S-adenosylmethionine decarboxylase: KKI46_12135.
* L-Arginine <=> Urea + L-Ornithine. L-Arginine + H2O <=> L-Ornithine + Urea (R00551, EC 3.5.3.1). Catalysed by arginase: rocF (KKI46_00930).
* L-Arginine <=> Agmatine. L-Arginine <=> Agmatine + CO2 (R00566, EC 4.1.1.19). Catalysed by arginine decarboxylase: KKI46_11190.
* Agmatine <=> Putrescine. Agmatine + H2O <=> Putrescine + Urea (R01157, EC 3.5.3.11). Catalysed by agmatinase: speB (KKI46_01550).
* Isocitrate <=> Oxalosuccinate. Isocitrate + NADP+ <=> Oxalosuccinate + NADPH + H+ (R01899, EC 1.1.1.42). Catalysed by isocitrate dehydrogenase: icd (KKI46_12185).
* Oxalosuccinate <=> 2-Oxoglutarate. Oxalosuccinate <=> 2-Oxoglutarate + CO2 (R00268, EC 1.1.1.42). Catalysed by isocitrate dehydrogenase: icd.
* (S)-Malate <=> Oxaloacetate. (S)-Malate + Quinone <=> Oxaloacetate + Hydroquinone (R00361, EC 1.1.5.4). Catalysed by malate dehydrogenase (quinone): KKI46_16195.
* (S)-Malate <=> Fumarate. (S)-Malate <=> Fumarate + H2O (R01082, EC 4.2.1.2). Catalysed by fumarate hydratase, class II: fumC (KKI46_09865).
* D-Glucose 1-phosphate <=> alpha-D-Glucose 6-phosphate (R00959, EC 5.4.2.2). Catalysed by phosphoglucomutase: KKI46_03785.
* alpha-D-Glucose 6-phosphate <=> beta-D-Glucose 6-phosphate (R02739, EC 5.3.1.9). Catalysed by glucose-6-phosphate isomerase: KKI46_12580.
* 6-Phospho-D-gluconate <=> D-Ribulose 5-phosphate. 6-Phospho-D-gluconate + NADP+ <=> D-Ribulose 5-phosphate + CO2 + NADPH + H+ (R01528, EC 1.1.1.44). Catalysed by 6-phosphogluconate dehydrogenase: gnd (KKI46_16170).
* 6-Phospho-D-gluconate <=> D-Ribulose 5-phosphate. 6-Phospho-D-gluconate + NAD+ <=> D-Ribulose 5-phosphate + CO2 + NADH + H+ (R10221, EC 1.1.1.343). Catalysed by 6-phosphogluconate dehydrogenase: gnd.
* alpha-D-Glucose 6-phosphate <=> beta-D-Fructose 6-phosphate (R02740, EC 5.3.1.9). Catalysed by glucose-6-phosphate isomerase: KKI46_12580.
* alpha-D-Glucose 6-phosphate <=> D-Fructose 6-phosphate (R13199, EC 5.3.1.9). Catalysed by glucose-6-phosphate isomerase: KKI46_12580.
* D-Glucose 1-phosphate <=> D-Glucose 6-phosphate (R08639, EC 5.4.2.2). Catalysed by phosphoglucomutase: KKI46_03785.
* D-Glucose 6-phosphate <=> D-Glucose. ATP + D-Glucose <=> ADP + D-Glucose 6-phosphate (R00299, EC 2.7.1.2). Catalysed by glucokinase: KKI46_04770.
* D-Gluconic acid <=> 6-Phospho-D-gluconate. ATP + D-Gluconic acid <=> ADP + 6-Phospho-D-gluconate (R01737, EC 2.7.1.12). Catalysed by gluconokinase: gntK (KKI46_16160).
* D-Glucose 6-phosphate <=> D-Fructose 6-phosphate (R00771, EC 5.3.1.9). Catalysed by glucose-6-phosphate isomerase: KKI46_12580.
* 1D-myo-Inositol 3-phosphate <=> myo-Inositol. 1D-myo-Inositol 3-phosphate + H2O <=> myo-Inositol + Orthophosphate (R01187, EC 3.1.3.25). Catalysed by myo-inositol-1(or 4)-monophosphatase: KKI46_11175.
* Starch <=> D-Glucose 1-phosphate. Starch + Orthophosphate <=> Amylose + D-Glucose 1-phosphate (R02111, EC 2.4.1.1). Catalysed by glycogen phosphorylase: KKI46_03775; pullulanase: pulA (KKI46_04465), pulA (KKI46_12465), pulA (KKI46_15460).
* Starch <=> Maltose + Dextrin. Starch <=> Dextrin + Maltose (R02112, EC 3.2.1.1, 3.2.1.133). Catalysed by alpha-amylase: KKI46_04685, amyS (KKI46_05290); cyclomaltodextrinase / maltogenic alpha-amylase / neopullulanase: KKI46_04150, KKI46_04170, KKI46_09585.
* Maltodextrin <=> Maltose. Maltodextrin + H2O <=> Maltose (R11262, EC 3.2.1.1, 3.2.1.133). Catalysed by alpha-amylase: KKI46_04685, amyS; cyclomaltodextrinase / maltogenic alpha-amylase / neopullulanase: KKI46_04150, KKI46_04170, KKI46_09585.
* Succinate <=> Succinyl-CoA. ATP + Succinate + CoA <=> ADP + Orthophosphate + Succinyl-CoA (R00405, EC 6.2.1.5). Catalysed by succinyl-CoA synthetase alpha subunit: sucD (KKI46_10610); succinyl-CoA synthetase beta subunit: sucC (KKI46_10615).
* Succinate <=> Fumarate. Quinone + Succinate <=> Hydroquinone + Fumarate (R02164, EC 1.3.5.1). Catalysed by succinate dehydrogenase flavoprotein subunit: sdhA (KKI46_11950); succinate dehydrogenase iron-sulfur subunit: sdhB (KKI46_11945); succinate dehydrogenase cytochrome b subunit: KKI46_11955.
* Fe-coproporphyrin III <=> Coproporphyrin III. Fe-coproporphyrin III + 2 H+ <=> Coproporphyrin III + Fe2+ (R11329, EC 4.99.1.9). Catalysed by protoporphyrin/coproporphyrin ferrochelatase: hemH.
* Aminofructose 6-phosphate <=> Iminoerythrose 4-phosphate. Aminofructose 6-phosphate + D-Ribose 5-phosphate <=> Iminoerythrose 4-phosphate + Sedoheptulose 7-phosphate (R06590, EC 2.2.1.1). Catalysed by transketolase: tkt.
* 4,4'-Diaponeurosporene <=> 4,4'-Diaponeurosporenic acid. 4,4'-Diaponeurosporene + 3 Reduced acceptor + 3 Oxygen <=> 4,4'-Diaponeurosporenic acid + 3 Acceptor + 4 H2O (R07654). Catalysed by diapolycopene oxygenase: crtI (KKI46_02915), crtI (KKI46_04105).
* 4,4'-Diaponeurosporene <=> 4,4'-Diapolycopene. 4,4'-Diaponeurosporene + FAD <=> 4,4'-Diapolycopene + FADH2 (R09746, EC 1.3.8.2). Catalysed by 4,4'-diapophytoene desaturase: crtI.
* 4,4'-Diapolycopene <=> 4,4'-Diapolycopenedial. 4,4'-Diapolycopene + 4 Reduced acceptor + 4 Oxygen <=> 4,4'-Diapolycopenedial + 4 Acceptor + 6 H2O (R09671, EC 1.14.99.44). Catalysed by diapolycopene oxygenase: crtI.
* AMP <=> ADP. ATP + AMP <=> 2 ADP (R00127, EC 2.7.4.3). Catalysed by adenylate kinase: KKI46_00780.
* IMP <=> 1-(5'-Phosphoribosyl)-5-formamido-4-imidazolecarboxamide. IMP + H2O <=> 1-(5'-Phosphoribosyl)-5-formamido-4-imidazolecarboxamide (R01127, EC 3.5.4.10). Catalysed by phosphoribosylaminoimidazolecarboxamide formyltransferase / IMP cyclohydrolase: purH (KKI46_02615).
* IMP <=> Xanthosine 5'-phosphate. IMP + NAD+ + H2O <=> Xanthosine 5'-phosphate + NADH + H+ (R01130, EC 1.1.1.205). Catalysed by IMP dehydrogenase: guaB (KKI46_00055).
* Xanthosine 5'-phosphate <=> Xanthine. Xanthosine 5'-phosphate + Diphosphate <=> Xanthine + 5-Phospho-alpha-D-ribose 1-diphosphate (R02142, EC 2.4.2.22, 2.4.2.8). Catalysed by hypoxanthine phosphoribosyltransferase: hpt (KKI46_00390), hpt (KKI46_04875); xanthine phosphoribosyltransferase: KKI46_01365.
* Xanthosine 5'-phosphate <=> Xanthosine. Xanthosine 5'-phosphate + H2O <=> Xanthosine + Orthophosphate (R02719, EC 3.1.3.5). Catalysed by 5'-nucleotidase: KKI46_12780.
* Xanthosine <=> Xanthine. Xanthosine + Orthophosphate <=> Xanthine + alpha-D-Ribose 1-phosphate (R02297, EC 2.4.2.1). Catalysed by purine-nucleoside phosphorylase: KKI46_05420; purine-nucleoside phosphorylase: deoD (KKI46_03285).
* L-Asparagine <=> L-Aspartate. ATP + L-Aspartate + Ammonia <=> AMP + Diphosphate + L-Asparagine (R00483, EC 6.3.1.1). Catalysed by aspartate--ammonia ligase: KKI46_03245.
* L-Asparagine <=> L-Aspartate. L-Asparagine + H2O <=> L-Aspartate + Ammonia (R00485, EC 3.5.1.1). Catalysed by L-asparaginase: KKI46_10210.
* (S)-Lactate <=> Pyruvate. (S)-Lactate + NAD+ <=> Pyruvate + NADH + H+ (R00703, EC 1.1.1.27). Catalysed by L-lactate dehydrogenase: KKI46_04750.
* Ethanol <=> Acetaldehyde. Ethanol + NAD+ <=> Acetaldehyde + NADH + H+ (R00754, EC 1.1.1.1). Catalysed by alcohol dehydrogenase: KKI46_09450; S-(hydroxymethyl)glutathione dehydrogenase / alcohol dehydrogenase: KKI46_12175; acetaldehyde dehydrogenase / alcohol dehydrogenase: adhE (KKI46_06540).
* 5-Phosphoribosylamine <=> 5-Phospho-alpha-D-ribose 1-diphosphate. 5-Phosphoribosylamine + Diphosphate + L-Glutamate <=> L-Glutamine + 5-Phospho-alpha-D-ribose 1-diphosphate + H2O (R01072, EC 2.4.2.14). Catalysed by amidophosphoribosyltransferase: KKI46_02600.
* L-Leucine <=> 4-Methyl-2-oxopentanoate. L-Leucine + H2O + NAD+ <=> 4-Methyl-2-oxopentanoate + Ammonia + NADH + H+ (R01088, EC 1.4.1.9). Catalysed by leucine dehydrogenase: KKI46_04990.
* L-Leucine <=> 4-Methyl-2-oxopentanoate. L-Leucine + 2-Oxoglutarate <=> 4-Methyl-2-oxopentanoate + L-Glutamate (R01090, EC 2.6.1.42). Catalysed by branched-chain amino acid aminotransferase: KKI46_02780.
* alpha-D-Glucose <=> beta-D-Glucose (R01602, EC 5.1.3.3). Catalysed by aldose 1-epimerase: KKI46_01665, KKI46_02210.
* beta-D-Glucose <=> beta-D-Glucose 6-phosphate. ATP + beta-D-Glucose <=> ADP + beta-D-Glucose 6-phosphate (R01600, EC 2.7.1.2). Catalysed by glucokinase: KKI46_04770.
* Apo-[acyl-carrier protein] <=> Acyl-carrier protein. CoA + Apo-[acyl-carrier protein] <=> Adenosine 3',5'-bisphosphate + Acyl-carrier protein (R01625, EC 2.7.8.7). Catalysed by holo-[acyl-carrier protein] synthase: acpS (KKI46_15240).
* alpha-D-Glucose <=> alpha-D-Glucose 6-phosphate. ATP + alpha-D-Glucose <=> ADP + alpha-D-Glucose 6-phosphate (R01786, EC 2.7.1.2). Catalysed by glucokinase: KKI46_04770.
* N-Acetylornithine <=> N-Acetyl-L-glutamate 5-semialdehyde. N-Acetylornithine + 2-Oxoglutarate <=> N-Acetyl-L-glutamate 5-semialdehyde + L-Glutamate (R02283, EC 2.6.1.11). Catalysed by acetylornithine/N-succinyldiaminopimelate aminotransferase: KKI46_03185.
* Prunasin <=> Mandelonitrile. Prunasin + H2O <=> Mandelonitrile + D-Glucose (R02558, EC 3.2.1.21). Catalysed by beta-glucosidase: KKI46_16250; beta-glucosidase: KKI46_01930.
* N6-Acetyl-LL-2,6-diaminoheptanedioate <=> LL-2,6-Diaminoheptanedioate. N6-Acetyl-LL-2,6-diaminoheptanedioate + H2O <=> Acetate + LL-2,6-Diaminoheptanedioate (R02733, EC 3.5.1.47). Catalysed by N-acetyldiaminopimelate deacetylase: KKI46_11255.
* Prunasin <=> Amygdalin. Prunasin + D-Glucose <=> Amygdalin + H2O (R02985, EC 3.2.1.21). Catalysed by beta-glucosidase: KKI46_16250; beta-glucosidase: KKI46_01930.
* Links (S)-2-Methylbutanoyl-CoA and CoA. (S)-2-Methylbutanoyl-CoA + Enzyme N6-(dihydrolipoyl)lysine <=> CoA + [Dihydrolipoyllysine-residue (2-methylpropanoyl)transferase] S-(2-methylbutanoyl)dihydrolipoyllysine (R03174, EC 2.3.1.168). Catalysed by 2-oxoisovalerate dehydrogenase E2 component (dihydrolipoyl transacylase): KKI46_02230, KKI46_05015.
* 5-Phosphoribosylamine <=> 5'-Phosphoribosylglycinamide. ATP + 5-Phosphoribosylamine + Glycine <=> ADP + Orthophosphate + 5'-Phosphoribosylglycinamide (R04144, EC 6.3.4.13). Catalysed by phosphoribosylamine---glycine ligase: purD (KKI46_02620).
* 5'-Phosphoribosylglycinamide <=> 5'-Phosphoribosyl-N-formylglycinamide. 10-Formyltetrahydrofolate + 5'-Phosphoribosylglycinamide <=> Tetrahydrofolate + 5'-Phosphoribosyl-N-formylglycinamide (R04325, EC 2.1.2.2). Catalysed by phosphoribosylglycinamide formyltransferase 1: purN (KKI46_02610).
* 5'-Phosphoribosyl-N-formylglycinamide <=> 2-(Formamido)-N1-(5'-phosphoribosyl)acetamidine. ATP + 5'-Phosphoribosyl-N-formylglycinamide + L-Glutamine + H2O <=> ADP + Orthophosphate + 2-(Formamido)-N1-(5'-phosphoribosyl)acetamidine + L-Glutamate (R04463, EC 6.3.5.3). Catalysed by phosphoribosylformylglycinamidine synthase subunit PurS: purS (KKI46_02585); phosphoribosylformylglycinamidine synthase subunit PurQ / glutaminase: purQ; phosphoribosylformylglycinamidine synthase subunit PurL: purL (KKI46_02595).
* 2-(Formamido)-N1-(5'-phosphoribosyl)acetamidine <=> Aminoimidazole ribotide. ATP + 2-(Formamido)-N1-(5'-phosphoribosyl)acetamidine <=> ADP + Orthophosphate + Aminoimidazole ribotide (R04208, EC 6.3.3.1). Catalysed by phosphoribosylformylglycinamidine cyclo-ligase: purM (KKI46_02605).
* Aminoimidazole ribotide <=> 5-Carboxyamino-1-(5-phospho-D-ribosyl)imidazole. ATP + Aminoimidazole ribotide + HCO3- <=> ADP + Orthophosphate + 5-Carboxyamino-1-(5-phospho-D-ribosyl)imidazole (R07404, EC 6.3.4.18). Catalysed by 5-(carboxyamino)imidazole ribonucleotide synthase: purK (KKI46_02570).
* 5-Carboxyamino-1-(5-phospho-D-ribosyl)imidazole <=> 1-(5-Phospho-D-ribosyl)-5-amino-4-imidazolecarboxylate (R07405, EC 5.4.99.18). Catalysed by 5-(carboxyamino)imidazole ribonucleotide mutase: purE (KKI46_02565).
* 1-(5-Phospho-D-ribosyl)-5-amino-4-imidazolecarboxylate <=> 1-(5'-Phosphoribosyl)-5-amino-4-(N-succinocarboxamide)-imidazole. ATP + 1-(5-Phospho-D-ribosyl)-5-amino-4-imidazolecarboxylate + L-Aspartate <=> ADP + Orthophosphate + 1-(5'-Phosphoribosyl)-5-amino-4-(N-succinocarboxamide)-imidazole (R04591, EC 6.3.2.6). Catalysed by phosphoribosylaminoimidazole-succinocarboxamide synthase: KKI46_02580.
* 1-(5'-Phosphoribosyl)-5-amino-4-(N-succinocarboxamide)-imidazole <=> 1-(5'-Phosphoribosyl)-5-amino-4-imidazolecarboxamide. 1-(5'-Phosphoribosyl)-5-amino-4-(N-succinocarboxamide)-imidazole <=> Fumarate + 1-(5'-Phosphoribosyl)-5-amino-4-imidazolecarboxamide (R04559, EC 4.3.2.2). Catalysed by adenylosuccinate lyase: purB (KKI46_02575).
* 1-(5'-Phosphoribosyl)-5-amino-4-imidazolecarboxamide <=> 1-(5'-Phosphoribosyl)-5-formamido-4-imidazolecarboxamide. 10-Formyltetrahydrofolate + 1-(5'-Phosphoribosyl)-5-amino-4-imidazolecarboxamide <=> Tetrahydrofolate + 1-(5'-Phosphoribosyl)-5-formamido-4-imidazolecarboxamide (R04560, EC 2.1.2.3). Catalysed by phosphoribosylaminoimidazolecarboxamide formyltransferase / IMP cyclohydrolase: purH.
* 2-Octaprenyl-6-methoxy-1,4-benzoquinone <=> 2-Octaprenyl-3-methyl-6-methoxy-1,4-benzoquinone. 2-Octaprenyl-6-methoxy-1,4-benzoquinone + S-Adenosyl-L-methionine <=> 2-Octaprenyl-3-methyl-6-methoxy-1,4-benzoquinone + S-Adenosyl-L-homocysteine (R04990). Catalysed by demethylmenaquinone methyltransferase / 2-methoxy-6-polyprenyl-1,4-benzoquinol methylase: KKI46_10150.
* Links Sinigrin and Sinigrin-6-phosphate. Sinigrin + Protein N(pi)-phospho-L-histidine <=> Sinigrin-6-phosphate + Protein histidine (R13791, EC 2.7.1.-). Catalysed by beta-glucoside PTS system EIICBA component: KKI46_09165, KKI46_09330.
* UDP-glucose <=> D-Glucose 1-phosphate. UTP + D-Glucose 1-phosphate <=> Diphosphate + UDP-glucose (R00289, EC 2.7.7.9). Catalysed by UTP--glucose-1-phosphate uridylyltransferase: galU (KKI46_07055), galU (KKI46_14300).
* D-Fructose <=> D-Fructose 6-phosphate. ATP + D-Fructose <=> ADP + D-Fructose 6-phosphate (R00760, EC 2.7.1.4). Catalysed by fructokinase: KKI46_15765.
* Sucrose <=> D-Fructose. Sucrose + H2O <=> D-Fructose + D-Glucose (R00801, EC 3.2.1.20, 3.2.1.26). Catalysed by alpha-glucosidase: KKI46_01620; beta-fructofuranosidase: KKI46_03950.
* (S)-3-Methyl-2-oxopentanoic acid + Enzyme N6-(lipoyl)lysine <=> [Dihydrolipoyllysine-residue (2-methylpropanoyl)transferase] S-(2-methylbutanoyl)dihydrolipoyllysine + CO2 (R04225, EC 1.2.4.4). Catalysed by 2-oxoisovalerate dehydrogenase E1 component subunit alpha: pdhA (KKI46_02240), KKI46_05005; 2-oxoisovalerate dehydrogenase E1 component subunit beta: KKI46_02235, KKI46_05010.
* Enzyme N6-(dihydrolipoyl)lysine + NAD+ <=> Enzyme N6-(lipoyl)lysine + NADH + H+ (R07618, EC 1.8.1.4). Catalysed by dihydrolipoyl dehydrogenase: KKI46_02225, lpdA.
* Sinigrin-6-phosphate + H2O <=> Allyl isothiocyanate + Sulfate + D-Glucose 6-phosphate (R13792, EC 3.2.1.86). Catalysed by 6-phospho-beta-glucosidase: ascB (KKI46_09160), bglA (KKI46_09325), KKI46_14800, KKI46_16965.

Other genes on the map
* KKI46_02030: nitric oxide synthase oxygenase [K00491; EC 1.14.14.47]
* plsX (KKI46_10710): phosphate acyltransferase PlsX [K03621; EC 2.3.1.274]
* KKI46_13870: SH3 domain-containing protein [K23989; EC 3.2.1.96]

Modules complete in this genome
* Cysteine biosynthesis, serine => cysteine (M00021)
* Shikimate pathway, phosphoenolpyruvate + erythrose-4P => chorismate (M00022)
* Tryptophan biosynthesis, chorismate => tryptophan (M00023)
* Riboflavin biosynthesis, plants and bacteria, GTP => riboflavin/FMN/FAD (M00125)
* Histidine biosynthesis, PRPP => histidine (M00026)
* Pantothenate biosynthesis, valine/L-aspartate => pantothenate (M00119)

Related pathways
* Glycolysis / Gluconeogenesis; Citrate cycle (TCA cycle); Pentose phosphate pathway; Ascorbate and aldarate metabolism; Mycolic acid biosynthesis; Steroid biosynthesis; Ubiquinone and other terpenoid-quinone biosynthesis; Arginine biosynthesis; Purine metabolism; Alanine, aspartate and glutamate metabolism; Glycine, serine and threonine metabolism; Monobactam biosynthesis; Cysteine and methionine metabolism; Valine, leucine and isoleucine degradation; Valine, leucine and isoleucine biosynthesis; Lysine biosynthesis; Histidine metabolism; Tryptophan metabolism; Phenylalanine, tyrosine and tryptophan biosynthesis; Novobiocin biosynthesis; Cyanoamino acid metabolism; Starch and sucrose metabolism; Streptomycin biosynthesis; Glycerophospholipid metabolism; alpha-Linolenic acid metabolism; Glyoxylate and dicarboxylate metabolism; Butanoate metabolism; Riboflavin metabolism; Pantothenate and CoA biosynthesis; Porphyrin metabolism; Terpenoid backbone biosynthesis; Carotenoid biosynthesis; Sesquiterpenoid and triterpenoid biosynthesis; Biosynthesis of various plant secondary metabolites; Biosynthesis of siderophore group nonribosomal peptides
